BT (cumbof/muODE): heparan sulfate degradation
Organism: an organism or community that the file does not name
4 reactions and 11 genes.

1. N-Sulfo-D-glucosamine sulfohydrolase (rxn01441_c0), EC 3.10.1.1
   H2O + N-Sulfo-D-glucosamine => Sulfate + GLUM  (cytosol)
   Genes: CP092641_1_1055 or CP092641_1_2565 or CP092641_1_4359 or CP092641_1_4365 or CP092641_1_4373 or CP092641_1_922 or CP092641_1_973

2. 3-D-Glucuronosyl-N2,6-disulfo-beta-D-glucosamine glucuronohydrolase (rxn03110_c0), EC 3.2.1.56
   H2O + 3-D-Glucuronosyl-N2,6-disulfo-beta-D-glucosamine => Glucuronate + N2,6-Disulfo-D-glucosamine  (cytosol)
   Genes: CP092641_1_1231 or CP092641_1_2567 or CP092641_1_2857 or CP092641_1_777

3. N-Sulfo-D-glucosamine sulfohydrolase (rxn15286_c0), EC 3.10.1.1
   H2O + N-Sulfo-D-glucosamine => Sulfate + beta-D-Glucosamine  (cytosol)
   Genes: CP092641_1_1055 or CP092641_1_2565 or CP092641_1_4359 or CP092641_1_4365 or CP092641_1_4373 or CP092641_1_922 or CP092641_1_973

4. 3-D-Glucuronosyl-N2,6-disulfo-beta-D-glucosamine glucuronohydrolase (rxn15475_c0), EC 3.2.1.56
   H2O + 3-D-Glucuronosyl-N2,6-disulfo-beta-D-glucosamine => N2,6-Disulfo-D-glucosamine + beta-D-Glucuronic acid  (cytosol)
   Genes: CP092641_1_1231 or CP092641_1_2567 or CP092641_1_2857 or CP092641_1_777

Genes: CP092641_1_1055, CP092641_1_2565, CP092641_1_4359, CP092641_1_4365, CP092641_1_4373, CP092641_1_922, CP092641_1_973, CP092641_1_1231, CP092641_1_2567, CP092641_1_2857, CP092641_1_777